One subsystem of Escherichia coli str. K-12 substr. MG1655 (macsbio/efmviz), a genome-scale metabolic model of Escherichia coli: 10 reactions and 16 genes.

1. Hexokinase (D-glucose:ATP), EC 2.7.1.1, 2.7.1.2
   D-Glucose => D-Glucose 6-phosphate  (cytosol)
   Genes: glk

2. Glucose-6-phosphate isomerase, EC 5.3.1.9
   D-Glucose 6-phosphate => D-Fructose 6-phosphate  (cytosol)
   Genes: pgi

3. Phosphofructokinase, EC 2.7.1.11
   D-Fructose 6-phosphate => D-Fructose 1,6-bisphosphate  (cytosol)
   Genes: pfkA or pfkB

4. Fructose-bisphosphate aldolase, EC 4.1.2.13
   D-Fructose 1,6-bisphosphate => Dihydroxyacetone phosphate + Glyceraldehyde 3-phosphate  (cytosol)
   Genes: fbaB or ydjI or fbaA

5. Triose-phosphate isomerase, EC 5.3.1.1
   Dihydroxyacetone phosphate => Glyceraldehyde 3-phosphate  (cytosol)
   Genes: tpiA

6. Glyceraldehyde-3-phosphate dehydrogenase, EC 1.2.1.12, 1.2.1.59
   Glyceraldehyde 3-phosphate => 3-Phospho-D-glyceroyl phosphate  (cytosol)
   Genes: gapA

7. Phosphoglycerate kinase, EC 2.7.2.3
   3-Phospho-D-glyceroyl phosphate => 3-Phospho-D-glycerate  (cytosol)
   Genes: pgk

8. Phosphoglycerate mutase, EC 5.4.2.1, 5.4.2.11, 5.4.2.12
   3-Phospho-D-glycerate => D-Glycerate 2-phosphate  (cytosol)
   Genes: ytjC or gpmM or gpmA

9. Enolase, EC 4.2.1.11
   D-Glycerate 2-phosphate => Phosphoenolpyruvate  (cytosol)
   Genes: eno

10. Pyruvate kinase, EC 2.7.1.40
   Phosphoenolpyruvate => Pyruvate  (cytosol)
   Genes: pykA or pykF

Subsystem: Glycolysis/Gluconeogenesis